De Novo Triacylglycerol Biosynthesis TG(18:1(9Z)/22:5(7Z,10Z,13Z,16Z,19Z)/18:3(9Z,12Z,15Z)) (SMP0155235)

Organism: Bos taurus
Category: Metabolite Pathway / Metabolic
Propagated by homology from SMP0022543

Summary
A triglyceride (TG, triacylglycerol, TAG, or triacylglyceride) is an ester derived from glycerol and three fatty acids. Triglycerides are the main constituents of body fat in humans and other animals, as well as vegetable fat. They are also present in the blood to enable the bidirectional transference of adipose fat and blood glucose from the liver, and are a major component of human skin oils. (Wikipedia) De novo biosynthesis of triglycerides is also known as the phosphatidic acid pathway, and it is mainly associated with the liver and adipose tissue. All membrane-localized enzymes are coloured dark green in the image. First, dihydroxyacetone phosphate (or glycerone phosphate) from glycolysis is used by the cytosolic enzyme glycerol-3-phosphate dehydrogenase [NAD(+)] to synthesize sn-glycerol 3-phosphate. Second, the mitochondrial outer membrane enzyme glycerol-3-phosphate acyltransferase esterifies an acyl-group to the sn-1 position of sn-glycerol 3-phosphate to form 1-acyl-sn-glycerol 3-phosphate (lysophosphatidic acid or LPA). The next three steps are localized to the endoplasmic reticulum membrane. The enzyme 1-acyl-sn-glycerol-3-phosphate acyltransferase converts LPA into phosphatidic acid (1,2-diacyl-sn-glycerol 3-phosphate) by esterifying an acyl-group to the sn-2 position of the glycerol backbone. Next, magnesium-dependent phosphatidate phosphatase catalyzes the conversion of phosphatidic acid into diacylglycerol. Last, the enzyme diacylglycerol O-acyltransferase synthesizes triacylglycerol from diacylglycerol and a fatty acyl-CoA.

Proteins
Glycerol-3-phosphate dehydrogenase [NAD(+)], cytoplasmic (GPD1, Q5EA88)

Metabolites
Clupanodonoyl-CoA; Coenzyme A; DG(18:1(9Z)/22:5(7Z,10Z,13Z,16Z,19Z)/0:0); Dihydroxyacetone phosphate; Glycerol 3-phosphate; Hydrogen Ion; LysoPA(18:1(9Z)/0:0); NAD; NADH; Oleoyl-CoA; PA(18:1(9Z)/22:5(7Z,10Z,13Z,16Z,19Z)); Phosphate; TG(18:1(9Z)/22:5(7Z,10Z,13Z,16Z,19Z)/18:3(9Z,12Z,15Z)); Water; α-Linolenoyl-CoA

Reactions among these elements
1. Dihydroxyacetone phosphate + NADH => Glycerol 3-phosphate + NAD; enzyme: Glycerol-3-phosphate dehydrogenase [NAD(+)], cytoplasmic (GPD1)
2. Oleoyl-CoA + Glycerol 3-phosphate => Coenzyme A + LysoPA(18:1(9Z)/0:0); enzyme: Glycerol-3-phosphate acyltransferase (GNPAT), glycerol-3-phosphate acyltransferase
3. LysoPA(18:1(9Z)/0:0) + Clupanodonoyl-CoA => Coenzyme A + PA(18:1(9Z)/22:5(7Z,10Z,13Z,16Z,19Z)); enzyme: 1-Acyl-sn-glycerol-3-phosphate acyltransferase (AGPAT1)
4. PA(18:1(9Z)/22:5(7Z,10Z,13Z,16Z,19Z)) + Water => DG(18:1(9Z)/22:5(7Z,10Z,13Z,16Z,19Z)/0:0) + Phosphate; enzyme: Phosphatidate phosphatase
5. DG(18:1(9Z)/22:5(7Z,10Z,13Z,16Z,19Z)/0:0) + α-Linolenoyl-CoA => TG(18:1(9Z)/22:5(7Z,10Z,13Z,16Z,19Z)/18:3(9Z,12Z,15Z)) + Coenzyme A; enzyme: Diacylglycerol O-acyltransferase

References
PMID 16305752, PMID 16276094, PMID 11860120, PMID 19393038, PMID 11827942, PMID 12077321